Cardiolipin Biosynthesis CL(12:0/14:0/i-14:0/a-17:0) (PW266349)

Organism: Mus musculus
Category: Metabolic
Propagated by homology from PW191857

Reactions among these elements:
1. Dihydroxyacetone phosphate + NADH => Glycerol 3-phosphate + NAD; catalyst: Glycerol-3-phosphate dehydrogenase [NAD(+)], cytoplasmic (Gpd1)
2. Lauroyl-CoA + Glycerol 3-phosphate => Coenzyme A + LysoPA(12:0/0:0); catalyst: Glycerol-3-phosphate acyltransferase (Gpam), glycerol-3-phosphate acyltransferase

Proteins:
Glycerol-3-phosphate dehydrogenase [NAD(+)], cytoplasmic (Gpd1, P13707); Glycerol-3-phosphate dehydrogenase [NAD(+)], cytoplasmic (Gpd1, Q5DTS5); 1-Acyl-sn-glycerol-3-phosphate acyltransferase epsilon (Agpat5, Q9D1E8); 1-acyl-sn-glycerol-3-phosphate acyltransferase epsilon (Agpat5, Q8CGN6); Phosphatidate cytidylyltransferase 2 (Cds2, Q99L43); Phosphatidate cytidylyltransferase 2 (Cds2, Q6NSU1); CDP-diacylglycerol--glycerol-3-phosphate 3-phosphatidyltransferase, mitochondrial (Pgs1, Q8BHF7); CDP-diacylglycerol--glycerol-3-phosphate 3-phosphatidyltransferase, mitochondrial (Pgs1, Q8R4R7); Phosphatidylglycerophosphatase and protein-tyrosine phosphatase 1 (Ptpmt1, Q66GT5); Phosphatidylglycerophosphatase and protein-tyrosine phosphatase 1 (Ptpmt1, Q9D622); Glycerol-3-phosphate acyltransferase; Cardiolipin synthase

Genes in the diagram:
Gpam, Crls1

Metabolites:
CDP-DG(12:0/14:0); CDP-DG(i-14:0/a-17:0); Coenzyme A; Cytidine monophosphate; Cytidine triphosphate; Dihydroxyacetone phosphate; Glycerol 3-phosphate; Hydrogen Ion; Lauroyl-CoA; LysoPA(12:0/0:0); NAD; NADH; PA(12:0/14:0); PG(16:0/16:0); PGP(12:0/14:0); Phosphate; Pyrophosphate; Tetradecanoyl-CoA ; Water

Description:
Cardiolipin (CL) is an important component of the inner mitochondrial membrane where it constitutes about 20% of the total lipid composition. It is essential for the optimal function of numerous enzymes that are involved in mitochondrial energy metabolism (Wikipedia). Cardiolipin biosynthesis occurs mainly in the mitochondria, but there also exists an alternative synthesis route for CDP-diacylglycerol that takes place in the endoplasmic reticulum. This second route may supplement this pathway. All membrane-localized enzymes are coloured dark green in the image. First, dihydroxyacetone phosphate (or glycerone phosphate) from glycolysis is used by the cytosolic enzyme glycerol-3-phosphate dehydrogenase [NAD(+)] to synthesize sn-glycerol 3-phosphate. Second, the mitochondrial outer membrane enzyme glycerol-3-phosphate acyltransferase esterifies an acyl-group to the sn-1 position of sn-glycerol 3-phosphate to form 1-acyl-sn-glycerol 3-phosphate (lysophosphatidic acid or LPA). Third, the enzyme 1-acyl-sn-glycerol-3-phosphate acyltransferase converts LPA into phosphatidic acid (PA or 1,2-diacyl-sn-glycerol 3-phosphate) by esterifying an acyl-group to the sn-2 position of the glycerol backbone. PA is then transferred to the inner mitochondrial membrane to continue cardiolipin synthesis. Fourth, magnesium-dependent phosphatidate cytidylyltransferase catalyzes the conversion of PA into CDP-diacylglycerol. Fifth, CDP-diacylglycerol--glycerol-3-phosphate 3-phosphatidyltransferase synthesizes phosphatidylglycerophosphate (PGP). Sixth, phosphatidylglycerophosphatase and protein-tyrosine phosphatase dephosphorylates PGP to form phosphatidylglycerol (PG). Last, cardiolipin synthase catalyzes the synthesis of cardiolipin by transferring a phosphatidyl group from a second CDP-diacylglycerol to PG. It requires a divalent metal cation cofactor.